One subsystem of AGORA2 Bacteroides fragilis CL07T00C01, a genome-scale metabolic model of Bacteroides fragilis CL07T00C01, version 2.01: 12 reactions and 15 genes.

1. acyl-carrier protein synthase, EC 2.7.8.7
   apoprotein + CoA -> acyl carrier protein + H+ + adenosine 3,5-bismonophosphate(4-)  (cytosol)
   Genes: WP_005788068.1 or HMPREF1055_RS20960

2. ATP:Pantothenate 4-Phosphotransferase, EC 2.7.1.33
   ATP + pantetheine <-> ADP + H+ + Pantetheine 4-phosphate  (cytosol)
   Genes: 997882.3.1903_9.peg

3. Phosphopantetheine Adenylyltransferase (Ec 2.7.7.3)
   ATP + H+ + Pantetheine 4-phosphate -> Dephospho-CoA + Diphosphate  (cytosol)
   Genes: 997882.3.1698_16.peg or 997882.3.2584_16.peg or 997882.3.3008_15.peg or 997882.3.497_16.peg

4. Dephospho Coenzyme A Kinase, EC 2.7.1.24
   ATP + Dephospho-CoA -> ADP + CoA + H+  (cytosol)
   Genes: 997882.3.1755_12.peg

5. 2 dehydropantoate formaldehyde lyase 3 methyl 2 oxobutanoate forming
   2-Dehydropantoate <-> 3-methyl-2-oxobutanoate + formaldehyde  (cytosol)
   Genes: HMPREF1055_RS00135 or HMPREF1055_RS21535

6. 3-methyl-2-oxobutanoate hydroxymethyltransferase, EC 2.1.2.11
   3-methyl-2-oxobutanoate + H2O + 5,10-Methylenetetrahydrofolate -> 2-Dehydropantoate + 5,6,7,8-Tetrahydrofolate  (cytosol)
   Genes: 997882.3.669.peg

7. 2-dehydropantoate 2-reductase, EC 1.1.1.169
   2-Dehydropantoate + H+ + NADPH -> NADP+ + (R)-Pantoate  (cytosol)
   Genes: 997882.3.2976.peg

8. pantothenate synthase, EC 6.3.2.1
   beta-alanine + ATP + (R)-Pantoate -> AMP + H+ + (R)-Pantothenate + Diphosphate  (cytosol)
   Genes: 997882.3.1969.peg

9. Pantothenate Kinase, EC 2.7.1.33
   ATP + (R)-Pantothenate -> D-4-Phosphopantothenate + ADP + H+  (cytosol)
   Genes: 997882.3.1903_9.peg

10. Phosphopantothenate-Cysteine Ligase, EC 6.3.2.-, 6.3.2.5
   D-4-Phosphopantothenate + ATP + L-cysteine -> N-((R)-4-Phosphopantothenoyl)-L-cysteine + AMP + H+ + Diphosphate  (cytosol)
   Genes: HMPREF1055_RS02880

11. Phosphopantothenoylcysteine Decarboxylase, EC 4.1.1.36
   N-((R)-4-Phosphopantothenoyl)-L-cysteine + H+ -> CO2 + Pantetheine 4-phosphate  (cytosol)
   Genes: 997882.3.4219.peg

12. (R)-4-Phosphopantothenate:L-Cysteine Ligase Ec:6.3.2.5
   D-4-Phosphopantothenate + CTP + L-cysteine -> N-((R)-4-Phosphopantothenoyl)-L-cysteine + CMP + H+ + Diphosphate  (cytosol)
   Genes: 997882.3.4219.peg

Genes: HMPREF1055_RS00135, HMPREF1055_RS21535, WP_005788068.1, HMPREF1055_RS20960, 997882.3.1755_12.peg, 997882.3.2976.peg, 997882.3.669.peg, 997882.3.1969.peg, 997882.3.1903_9.peg, 997882.3.4219.peg, HMPREF1055_RS02880, 997882.3.1698_16.peg, 997882.3.2584_16.peg, 997882.3.3008_15.peg, 997882.3.497_16.peg

Subsystem: CoA synthesis